Pathway: Arginine and proline metabolism - Aliarcobacter butzleri 7h1h
KEGG pathway abl00330
Organism: Aliarcobacter butzleri 7h1h (Prokaryotes > Bacteria > Campylobacterota > Aliarcobacter)
Projected from a reference pathway through KEGG orthologs, so not all of it need apply to this organism.
Class: Metabolism > Amino acid metabolism

## Proline biosynthesis, glutamate => proline (module M00015, complete in this genome)
1. L-Glutamate => L-Glutamyl 5-phosphate. ATP + L-Glutamate <=> ADP + L-Glutamyl 5-phosphate (R00239, EC 2.7.2.11). Catalysed by glutamate 5-kinase: proB (A7H1H_1610).
2. L-Glutamyl 5-phosphate => L-Glutamate 5-semialdehyde. L-Glutamate 5-semialdehyde + Orthophosphate + NADP+ <=> L-Glutamyl 5-phosphate + NADPH + H+ (R03313, EC 1.2.1.41). Catalysed by glutamate-5-semialdehyde dehydrogenase: proA (A7H1H_1692).
3. L-Glutamate 5-semialdehyde <=> (S)-1-Pyrroline-5-carboxylate. L-Glutamate 5-semialdehyde <=> (S)-1-Pyrroline-5-carboxylate + H2O (R03314). Non-enzymatic.
4. (S)-1-Pyrroline-5-carboxylate <=> L-Proline. L-Proline + NADP+ <=> (S)-1-Pyrroline-5-carboxylate + NADPH + H+ (R01251, EC 1.5.1.2). Catalysed by pyrroline-5-carboxylate reductase: proC (A7H1H_0587).

## Polyamine biosynthesis, arginine => agmatine => putrescine => spermidine (module M00133, partly present)
1. L-Arginine => Agmatine. L-Arginine <=> Agmatine + CO2 (R00566, EC 4.1.1.19). Catalysed by arginine decarboxylase: speA (A7H1H_0970).
2. Agmatine => Putrescine. Agmatine + H2O <=> Putrescine + Urea (R01157, EC 3.5.3.11). Catalysed by agmatinase: speB (A7H1H_1576).
3. New starting compound: S-Adenosyl-L-methionine => S-Adenosylmethioninamine. Reaction R00178. No gene is listed for this step.
4. S-Adenosylmethioninamine + Putrescine => Spermidine. S-Adenosylmethioninamine + Putrescine <=> 5'-Methylthioadenosine + Spermidine (R01920, EC 2.5.1.16). Catalysed by spermidine synthase: speE (A7H1H_0139).

## Further reactions
(S)-1-Pyrroline-5-carboxylate <=> L-Proline. L-Proline + NAD+ <=> (S)-1-Pyrroline-5-carboxylate + NADH + H+ (R01248, EC 1.5.1.2). Catalysed by pyrroline-5-carboxylate reductase: proC.
Agmatine => N1-[(S)-3-amino-3-carboxypropyl]agmatine. N1-[(S)-3-amino-3-carboxypropyl]agmatine + NADP+ + H2O <=> Agmatine + L-Aspartate 4-semialdehyde + NADPH + H+ (R13291, EC 1.5.1.55). Catalysed by carboxyaminopropylagmatine dehydrogenase: A7H1H_1662.
N1-[(S)-3-amino-3-carboxypropyl]agmatine => N1-(3-Aminopropyl)agmatine. N1-[(S)-3-amino-3-carboxypropyl]agmatine <=> N1-(3-Aminopropyl)agmatine + CO2 (R13284, EC 4.1.1.127). Catalysed by carboxyaminopropylagmatine decarboxylase: nspC (A7H1H_1661).
L-1-Pyrroline-3-hydroxy-5-carboxylate => Hydroxyproline. Hydroxyproline + NAD+ <=> L-1-Pyrroline-3-hydroxy-5-carboxylate + NADH + H+ (R03291, EC 1.5.1.2). Catalysed by pyrroline-5-carboxylate reductase: proC.
L-1-Pyrroline-3-hydroxy-5-carboxylate => Hydroxyproline. Hydroxyproline + NADP+ <=> L-1-Pyrroline-3-hydroxy-5-carboxylate + NADPH + H+ (R03293, EC 1.5.1.2). Catalysed by pyrroline-5-carboxylate reductase: proC.
L-erythro-4-Hydroxyglutamate => (4R)-4-Hydroxy-2-oxoglutarate. L-erythro-4-Hydroxyglutamate + 2-Oxoglutarate <=> (4R)-4-Hydroxy-2-oxoglutarate + L-Glutamate (R05052, EC 2.6.1.1). Catalysed by aspartate aminotransferase: aspB (A7H1H_0937).

## Modules complete in this genome
Proline biosynthesis, glutamate => proline (M00015)
